Terpenoid backbone biosynthesis in Acinetobacter baumannii NIPH 1669
Subsystem of AGORA2 Acinetobacter baumannii NIPH 1669, a genome-scale metabolic model of Acinetobacter baumannii NIPH 1669, version 2.01. It holds 14 reactions and 8 genes.

- Glyceraldehyde 3-phosphate + proton + Pyruvate -> Carbon dioxide + 1-deoxy-D-xylulose 5-phosphate in the cytosol. 1-deoxy-D-xylulose 5-phosphate synthase (EC 4.1.3.37), encoded by 1217643.3.369.peg. MetaNetX MNXR55306.
- 1-deoxy-D-xylulose 5-phosphate + proton + Nicotinamide adenine dinucleotide phosphate - reduced <-> 2-C-methyl-D-erythritol 4-phosphate + Nicotinamide adenine dinucleotide phosphate in the cytosol. 1-deoxy-D-xylulose reductoisomerase, reversible (EC 1.1.1.267), encoded by F983_RS11520. MetaNetX MNXR1818.
- 2-C-methyl-D-erythritol 4-phosphate + CTP + proton -> 4-(cytidine 5-diphospho)-2-C-methyl-D-erythritol + Diphosphate in the cytosol. 2-C-methyl-D-erythritol 4-phosphate cytidylyltransferase (EC 2.7.7.60), encoded by F983_RS11945. MetaNetX MNXR69431.
- 4-(cytidine 5-diphospho)-2-C-methyl-D-erythritol + ATP -> 2-phospho-4-(cytidine 5-diphospho)-2-C-methyl-D-erythritol + ADP + proton in the cytosol. 4-(cytidine 5-diphospho)-2-C-methyl-D-erythritol kinase (EC 2.7.1.148), encoded by F983_RS18065. MetaNetX MNXR1102.
- 2-phospho-4-(cytidine 5-diphospho)-2-C-methyl-D-erythritol -> 2-C-methyl-D-erythritol 2,4-cyclodiphosphate + CMP in the cytosol. 2-C-methyl-D-erythritol 2,4-cyclodiphosphate synthase (EC 4.6.1.12), encoded by F983_RS11465. MetaNetX MNXR3474.
- 2-C-methyl-D-erythritol 2,4-cyclodiphosphate + Nicotinamide adenine dinucleotide - reduced -> 1-hydroxy-2-methyl-2-(E)-butenyl 4-diphosphate + Water + Nicotinamide adenine dinucleotide in the cytosol. 2C-methyl-D-erythritol 2,4 cyclodiphosphate dehydratase (EC 1.17.7.1), encoded by F983_RS19540. MetaNetX MNXR55700.
- 1-hydroxy-2-methyl-2-(E)-butenyl 4-diphosphate + proton + Nicotinamide adenine dinucleotide - reduced -> Dimethylallyl diphosphate + Water + Nicotinamide adenine dinucleotide in the cytosol. 1-hydroxy-2-methyl-2-(E)-butenyl 4-diphosphate reductase (dmpp) (EC 1.17.1.2), encoded by F983_RS05635. MetaNetX MNXR68731.
- 1-hydroxy-2-methyl-2-(E)-butenyl 4-diphosphate + proton + Nicotinamide adenine dinucleotide phosphate - reduced <-> Dimethylallyl diphosphate + Water + Nicotinamide adenine dinucleotide phosphate in the cytosol. 4-hydroxy-3-methylbut-2-enyl diphosphate reductase (NADP), reversible (EC 1.17.1.2), encoded by F983_RS05635. MetaNetX MNXR71767.
- 1-hydroxy-2-methyl-2-(E)-butenyl 4-diphosphate + proton + Nicotinamide adenine dinucleotide - reduced -> Water + Isopentenyl diphosphate + Nicotinamide adenine dinucleotide in the cytosol. 1-hydroxy-2-methyl-2-(E)-butenyl 4-diphosphate reductase (ipdp) (EC 1.17.1.2), encoded by F983_RS05635. MetaNetX MNXR55660.
- all-trans-Heptaprenyl diphosphate + Isopentenyl diphosphate -> all-trans-Octaprenyl diphosphate + Diphosphate in the cytosol. all-trans-Heptaprenyltransferase (EC 2.5.1.90), no gene assigned. MetaNetX MNXR74518.
- all-trans-Hexaprenyl diphosphate + Isopentenyl diphosphate -> all-trans-Heptaprenyl diphosphate + Diphosphate in the cytosol. trans-hexaprenyltranstransferase (EC 2.5.1.30), no gene assigned. MetaNetX MNXR69238.
- Farnesyl diphosphate + 3 Isopentenyl diphosphate -> all-trans-Hexaprenyl diphosphate + 3 Diphosphate in the cytosol. Hexaprenyl-pyrophosphate-synthase (EC 2.5.1.83), no gene assigned. MetaNetX MNXR57406.
- 1-hydroxy-2-methyl-2-(E)-butenyl 4-diphosphate + proton + Nicotinamide adenine dinucleotide phosphate - reduced -> Water + Isopentenyl diphosphate + Nicotinamide adenine dinucleotide phosphate in the cytosol. isopentenyl-diphosphateNAD(P)+ oxidoreductase (EC 1.17.1.2), encoded by F983_RS05635. MetaNetX MNXR57060.
- 4-hydroxybenzoate + all-trans-Nonaprenyl diphosphate; solanesyl diphosphate <-> Nonaprenyl-4-hydroxybenzoate + Diphosphate in the cytosol. solanesyl-diphosphate:4-hydroxybenzoate nonaprenyltransferase, encoded by F983_RS09740.